# Fatty acid metabolism - Agrobacterium sp. 33MFTa1.1
KEGG pathway agt01212
Organism: Agrobacterium sp. 33MFTa1.1 (Prokaryotes > Bacteria > Alphaproteobacteria > Agrobacterium)
Genes are placed on KEGG's reference pathway by orthology. The organism may not use every step.
Class: Pathway map

[Fatty acid biosynthesis, elongation (module M00083, complete in this genome)]
1) Acetyl-[acyl-carrier protein] + Malonyl-[acyl-carrier protein] => Acetoacetyl-[acp]. Acetyl-[acyl-carrier protein] + Malonyl-[acyl-carrier protein] <=> Acetoacetyl-[acp] + CO2 + Acyl-carrier protein (R04355, EC 2.3.1.179, 2.3.1.41). Catalysed by 3-oxoacyl-[acyl-carrier-protein] synthase I: EYD00_12995; 3-oxoacyl-[acyl-carrier-protein] synthase II: fabF (EYD00_03800), EYD00_06040, EYD00_06045.
2) Acetoacetyl-[acp] => (3R)-3-Hydroxybutanoyl-[acyl-carrier protein]. (3R)-3-Hydroxybutanoyl-[acyl-carrier protein] + NADP+ <=> Acetoacetyl-[acp] + NADPH + H+ (R04533, EC 1.1.1.100). Catalysed by 3-oxoacyl-[acyl-carrier protein] reductase: EYD00_03275, fabG (EYD00_03790), EYD00_10740, EYD00_10780, EYD00_15610, fabG (EYD00_17760), EYD00_18295, EYD00_24865, EYD00_24885.
3) (3R)-3-Hydroxybutanoyl-[acyl-carrier protein] => But-2-enoyl-[acyl-carrier protein]. (3R)-3-Hydroxybutanoyl-[acyl-carrier protein] <=> But-2-enoyl-[acyl-carrier protein] + H2O (R04428, EC 4.2.1.59). Catalysed by 3-hydroxyacyl-[acyl-carrier protein] dehydratase / trans-2-decenoyl-[acyl-carrier protein] isomerase: fabA (EYD00_13000); 3-hydroxyacyl-[acyl-carrier-protein] dehydratase: fabZ (EYD00_05155), EYD00_06050.
4) But-2-enoyl-[acyl-carrier protein] => Butyryl-[acp]. Butyryl-[acp] + NAD+ <=> But-2-enoyl-[acyl-carrier protein] + NADH + H+ (R04429, EC 1.3.1.9). Catalysed by enoyl-[acyl-carrier protein] reductase I: fabI (EYD00_02020), fabI (EYD00_12990). Alternatively: Butyryl-[acp] + NADP+ <=> But-2-enoyl-[acyl-carrier protein] + NADPH + H+ (R04430, EC 1.3.1.10). Catalysed by enoyl-[acyl-carrier protein] reductase I: fabI.
5) Butyryl-[acp] + Malonyl-[acyl-carrier protein] => 3-Oxohexanoyl-[acp]. Butyryl-[acp] + Malonyl-[acyl-carrier protein] <=> 3-Oxohexanoyl-[acp] + CO2 + Acyl-carrier protein (R04952, EC 2.3.1.179, 2.3.1.41). Catalysed by 3-oxoacyl-[acyl-carrier-protein] synthase I: EYD00_12995; 3-oxoacyl-[acyl-carrier-protein] synthase II: fabF, EYD00_06040, EYD00_06045.
6) 3-Oxohexanoyl-[acp] => (3R)-3-Hydroxyhexanoyl-[acyl-carrier protein]. (3R)-3-Hydroxyhexanoyl-[acyl-carrier protein] + NADP+ <=> 3-Oxohexanoyl-[acp] + NADPH + H+ (R04953, EC 1.1.1.100). Catalysed by 3-oxoacyl-[acyl-carrier protein] reductase: EYD00_03275, fabG, EYD00_10740, EYD00_10780, EYD00_15610, EYD00_18295, EYD00_24865, EYD00_24885.
7) (3R)-3-Hydroxyhexanoyl-[acyl-carrier protein] => trans-Hex-2-enoyl-[acp]. (3R)-3-Hydroxyhexanoyl-[acyl-carrier protein] <=> trans-Hex-2-enoyl-[acp] + H2O (R04954, EC 4.2.1.59). Catalysed by 3-hydroxyacyl-[acyl-carrier protein] dehydratase / trans-2-decenoyl-[acyl-carrier protein] isomerase: fabA; 3-hydroxyacyl-[acyl-carrier-protein] dehydratase: fabZ, EYD00_06050.
8) trans-Hex-2-enoyl-[acp] => Hexanoyl-[acp]. Hexanoyl-[acp] + NAD+ <=> trans-Hex-2-enoyl-[acp] + NADH + H+ (R04955, EC 1.3.1.9). Catalysed by enoyl-[acyl-carrier protein] reductase I: fabI. Alternatively: Hexanoyl-[acp] + NADP+ <=> trans-Hex-2-enoyl-[acp] + NADPH + H+ (R04956, EC 1.3.1.10). Catalysed by enoyl-[acyl-carrier protein] reductase I: fabI.
9) Hexanoyl-[acp] + Malonyl-[acyl-carrier protein] => 3-Oxooctanoyl-[acp]. Hexanoyl-[acp] + Malonyl-[acyl-carrier protein] <=> 3-Oxooctanoyl-[acp] + CO2 + Acyl-carrier protein (R04957, EC 2.3.1.179, 2.3.1.41). Catalysed by 3-oxoacyl-[acyl-carrier-protein] synthase I: EYD00_12995; 3-oxoacyl-[acyl-carrier-protein] synthase II: fabF, EYD00_06040, EYD00_06045.
10) 3-Oxooctanoyl-[acp] => (3R)-3-Hydroxyoctanoyl-[acyl-carrier protein]. (3R)-3-Hydroxyoctanoyl-[acyl-carrier protein] + NADP+ <=> 3-Oxooctanoyl-[acp] + NADPH + H+ (R04536, EC 1.1.1.100). Catalysed by 3-oxoacyl-[acyl-carrier protein] reductase: EYD00_03275, fabG, EYD00_10740, EYD00_10780, EYD00_15610, EYD00_18295, EYD00_24865, EYD00_24885.
11) (3R)-3-Hydroxyoctanoyl-[acyl-carrier protein] => trans-Oct-2-enoyl-[acp]. (3R)-3-Hydroxyoctanoyl-[acyl-carrier protein] <=> trans-Oct-2-enoyl-[acp] + H2O (R04537, EC 4.2.1.59). Catalysed by 3-hydroxyacyl-[acyl-carrier protein] dehydratase / trans-2-decenoyl-[acyl-carrier protein] isomerase: fabA; 3-hydroxyacyl-[acyl-carrier-protein] dehydratase: fabZ, EYD00_06050.
12) trans-Oct-2-enoyl-[acp] => Octanoyl-[acp]. Octanoyl-[acp] + NAD+ <=> trans-Oct-2-enoyl-[acp] + NADH + H+ (R04958, EC 1.3.1.9). Catalysed by enoyl-[acyl-carrier protein] reductase I: fabI. Alternatively: Octanoyl-[acp] + NADP+ <=> trans-Oct-2-enoyl-[acp] + NADPH + H+ (R04959, EC 1.3.1.10). Catalysed by enoyl-[acyl-carrier protein] reductase I: fabI.
13) Octanoyl-[acp] + Malonyl-[acyl-carrier protein] => 3-Oxodecanoyl-[acp]. Octanoyl-[acp] + Malonyl-[acyl-carrier protein] <=> 3-Oxodecanoyl-[acp] + CO2 + Acyl-carrier protein (R04960, EC 2.3.1.179, 2.3.1.41). Catalysed by 3-oxoacyl-[acyl-carrier-protein] synthase I: EYD00_12995; 3-oxoacyl-[acyl-carrier-protein] synthase II: fabF, EYD00_06040, EYD00_06045.
14) 3-Oxodecanoyl-[acp] => (3R)-3-Hydroxydecanoyl-[acyl-carrier protein]. (3R)-3-Hydroxydecanoyl-[acyl-carrier protein] + NADP+ <=> 3-Oxodecanoyl-[acp] + NADPH (R04534, EC 1.1.1.100). Catalysed by 3-oxoacyl-[acyl-carrier protein] reductase: EYD00_03275, fabG, EYD00_10740, EYD00_10780, EYD00_15610, EYD00_18295, EYD00_24865, EYD00_24885.
15) (3R)-3-Hydroxydecanoyl-[acyl-carrier protein] => trans-Dec-2-enoyl-[acp]. (3R)-3-Hydroxydecanoyl-[acyl-carrier protein] <=> trans-Dec-2-enoyl-[acp] + H2O (R04535, EC 4.2.1.59). Catalysed by 3-hydroxyacyl-[acyl-carrier protein] dehydratase / trans-2-decenoyl-[acyl-carrier protein] isomerase: fabA; 3-hydroxyacyl-[acyl-carrier-protein] dehydratase: fabZ, EYD00_06050.
16) trans-Dec-2-enoyl-[acp] => Decanoyl-[acp]. Decanoyl-[acp] + NAD+ <=> trans-Dec-2-enoyl-[acp] + NADH + H+ (R04961, EC 1.3.1.9). Catalysed by enoyl-[acyl-carrier protein] reductase I: fabI. Alternatively: Decanoyl-[acp] + NADP+ <=> trans-Dec-2-enoyl-[acp] + NADPH + H+ (R04962, EC 1.3.1.10). Catalysed by enoyl-[acyl-carrier protein] reductase I: fabI.
17) Decanoyl-[acp] + Malonyl-[acyl-carrier protein] => 3-Oxododecanoyl-[acp]. Decanoyl-[acp] + Malonyl-[acyl-carrier protein] <=> 3-Oxododecanoyl-[acp] + CO2 + Acyl-carrier protein (R04963, EC 2.3.1.179, 2.3.1.41). Catalysed by 3-oxoacyl-[acyl-carrier-protein] synthase I: EYD00_12995; 3-oxoacyl-[acyl-carrier-protein] synthase II: fabF, EYD00_06040, EYD00_06045.
18) 3-Oxododecanoyl-[acp] => (3R)-3-Hydroxydodecanoyl-[acyl-carrier protein]. (3R)-3-Hydroxydodecanoyl-[acyl-carrier protein] + NADP+ <=> 3-Oxododecanoyl-[acp] + NADPH + H+ (R04964, EC 1.1.1.100). Catalysed by 3-oxoacyl-[acyl-carrier protein] reductase: EYD00_03275, fabG, EYD00_10740, EYD00_10780, EYD00_15610, EYD00_18295, EYD00_24865, EYD00_24885.
19) (3R)-3-Hydroxydodecanoyl-[acyl-carrier protein] => trans-Dodec-2-enoyl-[acp]. (3R)-3-Hydroxydodecanoyl-[acyl-carrier protein] <=> trans-Dodec-2-enoyl-[acp] + H2O (R04965, EC 4.2.1.59). Catalysed by 3-hydroxyacyl-[acyl-carrier protein] dehydratase / trans-2-decenoyl-[acyl-carrier protein] isomerase: fabA; 3-hydroxyacyl-[acyl-carrier-protein] dehydratase: fabZ, EYD00_06050.
20) trans-Dodec-2-enoyl-[acp] => Dodecanoyl-[acyl-carrier protein]. Dodecanoyl-[acyl-carrier protein] + NAD+ <=> trans-Dodec-2-enoyl-[acp] + NADH + H+ (R04724, EC 1.3.1.9). Catalysed by enoyl-[acyl-carrier protein] reductase I: fabI. Alternatively: Dodecanoyl-[acyl-carrier protein] + NADP+ <=> trans-Dodec-2-enoyl-[acp] + NADPH + H+ (R04725, EC 1.3.1.10). Catalysed by enoyl-[acyl-carrier protein] reductase I: fabI.
21) Dodecanoyl-[acyl-carrier protein] + Malonyl-[acyl-carrier protein] => 3-Oxotetradecanoyl-[acp]. Dodecanoyl-[acyl-carrier protein] + Malonyl-[acyl-carrier protein] <=> 3-Oxotetradecanoyl-[acp] + CO2 + Acyl-carrier protein (R04726, EC 2.3.1.179, 2.3.1.41). Catalysed by 3-oxoacyl-[acyl-carrier-protein] synthase I: EYD00_12995; 3-oxoacyl-[acyl-carrier-protein] synthase II: fabF, EYD00_06040, EYD00_06045.
22) 3-Oxotetradecanoyl-[acp] => (3R)-3-Hydroxytetradecanoyl-[acyl-carrier protein]. (3R)-3-Hydroxytetradecanoyl-[acyl-carrier protein] + NADP+ <=> 3-Oxotetradecanoyl-[acp] + NADPH + H+ (R04566, EC 1.1.1.100). Catalysed by 3-oxoacyl-[acyl-carrier protein] reductase: EYD00_03275, fabG, EYD00_10740, EYD00_10780, EYD00_15610, EYD00_18295, EYD00_24865, EYD00_24885.
23) (3R)-3-Hydroxytetradecanoyl-[acyl-carrier protein] => trans-Tetradec-2-enoyl-[acp]. (3R)-3-Hydroxytetradecanoyl-[acyl-carrier protein] <=> trans-Tetradec-2-enoyl-[acp] + H2O (R04568, EC 4.2.1.59). Catalysed by 3-hydroxyacyl-[acyl-carrier protein] dehydratase / trans-2-decenoyl-[acyl-carrier protein] isomerase: fabA; 3-hydroxyacyl-[acyl-carrier-protein] dehydratase: fabZ, EYD00_06050.
24) trans-Tetradec-2-enoyl-[acp] => Tetradecanoyl-[acp]. Tetradecanoyl-[acp] + NAD+ <=> trans-Tetradec-2-enoyl-[acp] + NADH + H+ (R04966, EC 1.3.1.9). Catalysed by enoyl-[acyl-carrier protein] reductase I: fabI. Alternatively: Tetradecanoyl-[acp] + NADP+ <=> trans-Tetradec-2-enoyl-[acp] + NADPH + H+ (R04967, EC 1.3.1.10). Catalysed by enoyl-[acyl-carrier protein] reductase I: fabI.
25) Tetradecanoyl-[acp] + Malonyl-[acyl-carrier protein] => 3-Oxohexadecanoyl-[acp]. Tetradecanoyl-[acp] + Malonyl-[acyl-carrier protein] <=> 3-Oxohexadecanoyl-[acp] + CO2 + Acyl-carrier protein (R04968, EC 2.3.1.179, 2.3.1.41). Catalysed by 3-oxoacyl-[acyl-carrier-protein] synthase I: EYD00_12995; 3-oxoacyl-[acyl-carrier-protein] synthase II: fabF, EYD00_06040, EYD00_06045.
26) 3-Oxohexadecanoyl-[acp] => (3R)-3-Hydroxypalmitoyl-[acyl-carrier protein]. (3R)-3-Hydroxypalmitoyl-[acyl-carrier protein] + NADP+ <=> 3-Oxohexadecanoyl-[acp] + NADPH + H+ (R04543, EC 1.1.1.100). Catalysed by 3-oxoacyl-[acyl-carrier protein] reductase: EYD00_03275, fabG, EYD00_10740, EYD00_10780, EYD00_15610, EYD00_18295, EYD00_24865, EYD00_24885.
27) (3R)-3-Hydroxypalmitoyl-[acyl-carrier protein] => trans-Hexadec-2-enoyl-[acp]. (3R)-3-Hydroxypalmitoyl-[acyl-carrier protein] <=> trans-Hexadec-2-enoyl-[acp] + H2O (R04544, EC 4.2.1.59). Catalysed by 3-hydroxyacyl-[acyl-carrier protein] dehydratase / trans-2-decenoyl-[acyl-carrier protein] isomerase: fabA; 3-hydroxyacyl-[acyl-carrier-protein] dehydratase: fabZ, EYD00_06050.
28) trans-Hexadec-2-enoyl-[acp] => Hexadecanoyl-[acp]. Hexadecanoyl-[acp] + NAD+ <=> trans-Hexadec-2-enoyl-[acp] + NADH + H+ (R04969, EC 1.3.1.9). Catalysed by enoyl-[acyl-carrier protein] reductase I: fabI. Alternatively: Hexadecanoyl-[acp] + NADP+ <=> trans-Hexadec-2-enoyl-[acp] + NADPH + H+ (R04970, EC 1.3.1.10). Catalysed by enoyl-[acyl-carrier protein] reductase I: fabI.

[Fatty acid biosynthesis, initiation (module M00082, complete in this genome)]
1) Acetyl-CoA => Malonyl-CoA. ATP + Acetyl-CoA + HCO3- <=> ADP + Orthophosphate + Malonyl-CoA (R00742, EC 6.4.1.2). Catalysed by acetyl-CoA carboxylase, biotin carboxylase subunit: accC (EYD00_04885); acetyl-CoA carboxylase carboxyl transferase subunit alpha: EYD00_16865; acetyl-CoA carboxylase carboxyl transferase subunit beta: EYD00_12360; acetyl-CoA carboxylase biotin carboxyl carrier protein: EYD00_04890; acetyl-CoA/propionyl-CoA/long-chain acyl-CoA carboxylase, biotin carboxylase, biotin carboxyl carrier protein: EYD00_18585.
2) Malonyl-CoA => Malonyl-[acyl-carrier protein]. Malonyl-CoA + Acyl-carrier protein <=> CoA + Malonyl-[acyl-carrier protein] (R01626, EC 2.3.1.39). Catalysed by [acyl-carrier-protein] S-malonyltransferase: fabD (EYD00_03785).
3) From the substrate of step 1: Acetyl-CoA => Acetyl-[acyl-carrier protein]. Reaction R01624. No gene is listed for this step.
4) Acetyl-[acyl-carrier protein] + Malonyl-[acyl-carrier protein] => Acetoacetyl-[acp]. Reaction R04355 (EYD00_12995, fabF, EYD00_06040, EYD00_06045), as in step 1 of module M00083.
- Alternative to steps 3-4: Acetyl-CoA + Malonyl-[acyl-carrier protein] => Acetoacetyl-[acp]. Acetyl-CoA + Malonyl-[acyl-carrier protein] <=> Acetoacetyl-[acp] + CoA + CO2 (R10707, EC 2.3.1.180). Catalysed by 3-oxoacyl-[acyl-carrier-protein] synthase III: EYD00_04205, EYD00_19305.

[beta-Oxidation (module M00087, partly present)]
1) Palmitoyl-CoA => trans-Hexadec-2-enoyl-CoA. Palmitoyl-CoA + FAD <=> trans-Hexadec-2-enoyl-CoA + FADH2 (R01279, EC 1.3.8.7). Catalysed by acyl-CoA dehydrogenase: EYD00_10945.
2) trans-Hexadec-2-enoyl-CoA <=> (S)-3-Hydroxyhexadecanoyl-CoA. (S)-3-Hydroxyhexadecanoyl-CoA <=> trans-Hexadec-2-enoyl-CoA + H2O (R04738, EC 4.2.1.17). Catalysed by enoyl-CoA hydratase: EYD00_13825; 3-hydroxyacyl-CoA dehydrogenase / enoyl-CoA hydratase / 3-hydroxybutyryl-CoA epimerase: EYD00_00685.
3) (S)-3-Hydroxyhexadecanoyl-CoA <=> 3-Oxopalmitoyl-CoA. (S)-3-Hydroxyhexadecanoyl-CoA + NAD+ <=> 3-Oxopalmitoyl-CoA + NADH + H+ (R04737, EC 1.1.1.35). Catalysed by 3-hydroxyacyl-CoA dehydrogenase / enoyl-CoA hydratase / 3-hydroxybutyryl-CoA epimerase: EYD00_00685.
4) 3-Oxopalmitoyl-CoA <=> Tetradecanoyl-CoA + Acetyl-CoA. Reaction R03991. No gene is listed for this step.
5) Tetradecanoyl-CoA => trans-Tetradec-2-enoyl-CoA. Tetradecanoyl-CoA + FAD <=> trans-Tetradec-2-enoyl-CoA + FADH2 (R03990, EC 1.3.8.7). Catalysed by acyl-CoA dehydrogenase: EYD00_10945.
6) trans-Tetradec-2-enoyl-CoA <=> (S)-3-Hydroxytetradecanoyl-CoA. (S)-3-Hydroxytetradecanoyl-CoA <=> trans-Tetradec-2-enoyl-CoA + H2O (R04740, EC 4.2.1.17). Catalysed by enoyl-CoA hydratase: EYD00_13825; 3-hydroxyacyl-CoA dehydrogenase / enoyl-CoA hydratase / 3-hydroxybutyryl-CoA epimerase: EYD00_00685.
7) (S)-3-Hydroxytetradecanoyl-CoA <=> 3-Oxotetradecanoyl-CoA. (S)-3-Hydroxytetradecanoyl-CoA + NAD+ <=> 3-Oxotetradecanoyl-CoA + NADH (R04739, EC 1.1.1.35). Catalysed by 3-hydroxyacyl-CoA dehydrogenase / enoyl-CoA hydratase / 3-hydroxybutyryl-CoA epimerase: EYD00_00685.
8) 3-Oxotetradecanoyl-CoA <=> Lauroyl-CoA + Acetyl-CoA. Reaction R03858. No gene is listed for this step.
9) Lauroyl-CoA => 2-trans-Dodecenoyl-CoA. Lauroyl-CoA + FAD <=> 2-trans-Dodecenoyl-CoA + FADH2 (R03857, EC 1.3.8.7). Catalysed by acyl-CoA dehydrogenase: EYD00_10945.
10) 2-trans-Dodecenoyl-CoA <=> (S)-3-Hydroxydodecanoyl-CoA. (S)-3-Hydroxydodecanoyl-CoA <=> 2-trans-Dodecenoyl-CoA + H2O (R04170, EC 4.2.1.17). Catalysed by enoyl-CoA hydratase: EYD00_13825; 3-hydroxyacyl-CoA dehydrogenase / enoyl-CoA hydratase / 3-hydroxybutyryl-CoA epimerase: EYD00_00685.
11) (S)-3-Hydroxydodecanoyl-CoA <=> 3-Oxododecanoyl-CoA. (S)-3-Hydroxydodecanoyl-CoA + NAD+ <=> 3-Oxododecanoyl-CoA + NADH + H+ (R04741, EC 1.1.1.35). Catalysed by 3-hydroxyacyl-CoA dehydrogenase / enoyl-CoA hydratase / 3-hydroxybutyryl-CoA epimerase: EYD00_00685.
12) 3-Oxododecanoyl-CoA <=> Decanoyl-CoA + Acetyl-CoA. Reaction R04742. No gene is listed for this step.
13) Decanoyl-CoA => trans-Dec-2-enoyl-CoA. Decanoyl-CoA + FAD <=> trans-Dec-2-enoyl-CoA + FADH2 (R04754, EC 1.3.8.7). Catalysed by acyl-CoA dehydrogenase: EYD00_10945.
14) trans-Dec-2-enoyl-CoA <=> (S)-Hydroxydecanoyl-CoA. (S)-Hydroxydecanoyl-CoA <=> trans-Dec-2-enoyl-CoA + H2O (R04744, EC 4.2.1.17). Catalysed by enoyl-CoA hydratase: EYD00_13825; 3-hydroxyacyl-CoA dehydrogenase / enoyl-CoA hydratase / 3-hydroxybutyryl-CoA epimerase: EYD00_00685.
15) (S)-Hydroxydecanoyl-CoA <=> 3-Oxodecanoyl-CoA. Reaction R04743. No gene is listed for this step.
16) 3-Oxodecanoyl-CoA <=> Octanoyl-CoA + Acetyl-CoA. Reaction R03778. No gene is listed for this step.
17) Octanoyl-CoA => trans-Oct-2-enoyl-CoA. Octanoyl-CoA + FAD <=> trans-Oct-2-enoyl-CoA + FADH2 (R03777, EC 1.3.8.7). Catalysed by acyl-CoA dehydrogenase: EYD00_10945.
18) trans-Oct-2-enoyl-CoA <=> (S)-3-Hydroxyoctanoyl-CoA. (S)-3-Hydroxyoctanoyl-CoA <=> trans-Oct-2-enoyl-CoA + H2O (R04746, EC 4.2.1.17). Catalysed by enoyl-CoA hydratase: EYD00_13825; 3-hydroxyacyl-CoA dehydrogenase / enoyl-CoA hydratase / 3-hydroxybutyryl-CoA epimerase: EYD00_00685.
19) (S)-3-Hydroxyoctanoyl-CoA <=> 3-Oxooctanoyl-CoA. (S)-3-Hydroxyoctanoyl-CoA + NAD+ <=> 3-Oxooctanoyl-CoA + NADH + H+ (R04745, EC 1.1.1.35). Catalysed by 3-hydroxyacyl-CoA dehydrogenase / enoyl-CoA hydratase / 3-hydroxybutyryl-CoA epimerase: EYD00_00685.
20) 3-Oxooctanoyl-CoA <=> Hexanoyl-CoA + Acetyl-CoA. Reaction R04747. No gene is listed for this step.
21) Hexanoyl-CoA => trans-Hex-2-enoyl-CoA. Hexanoyl-CoA + FAD <=> trans-Hex-2-enoyl-CoA + FADH2 (R04751, EC 1.3.8.1, 1.3.8.7). Catalysed by butyryl-CoA dehydrogenase: EYD00_16165; acyl-CoA dehydrogenase: EYD00_10945.
22) trans-Hex-2-enoyl-CoA <=> (S)-Hydroxyhexanoyl-CoA. (S)-Hydroxyhexanoyl-CoA <=> trans-Hex-2-enoyl-CoA + H2O (R04749, EC 4.2.1.17). Catalysed by enoyl-CoA hydratase: EYD00_13825; 3-hydroxyacyl-CoA dehydrogenase / enoyl-CoA hydratase / 3-hydroxybutyryl-CoA epimerase: EYD00_00685.
23) (S)-Hydroxyhexanoyl-CoA <=> 3-Oxohexanoyl-CoA. (S)-Hydroxyhexanoyl-CoA + NAD+ <=> 3-Oxohexanoyl-CoA + NADH + H+ (R04748, EC 1.1.1.35). Catalysed by 3-hydroxyacyl-CoA dehydrogenase / enoyl-CoA hydratase / 3-hydroxybutyryl-CoA epimerase: EYD00_00685.
24) 3-Oxohexanoyl-CoA <=> Butanoyl-CoA + Acetyl-CoA. Acetyl-CoA + Butanoyl-CoA <=> CoA + 3-Oxohexanoyl-CoA (R01177, EC 2.3.1.9). Catalysed by acetyl-CoA C-acetyltransferase: EYD00_00680, EYD00_10730, EYD00_11930.
25) Butanoyl-CoA <=> Crotonoyl-CoA. Butanoyl-CoA + FAD <=> FADH2 + Crotonoyl-CoA (R01175, EC 1.3.8.1, 1.3.8.7). Catalysed by butyryl-CoA dehydrogenase: EYD00_16165; acyl-CoA dehydrogenase: EYD00_10945.
26) Crotonoyl-CoA <=> (S)-3-Hydroxybutanoyl-CoA. (S)-3-Hydroxybutanoyl-CoA <=> Crotonoyl-CoA + H2O (R03026, EC 4.2.1.17). Catalysed by enoyl-CoA hydratase: EYD00_13825; 3-hydroxyacyl-CoA dehydrogenase / enoyl-CoA hydratase / 3-hydroxybutyryl-CoA epimerase: EYD00_00685.
27) (S)-3-Hydroxybutanoyl-CoA <=> Acetoacetyl-CoA. (S)-3-Hydroxybutanoyl-CoA + NAD+ <=> Acetoacetyl-CoA + NADH + H+ (R01975, EC 1.1.1.35). Catalysed by 3-hydroxyacyl-CoA dehydrogenase / enoyl-CoA hydratase / 3-hydroxybutyryl-CoA epimerase: EYD00_00685.
28) Acetoacetyl-CoA <=> Acetyl-CoA. 2 Acetyl-CoA <=> CoA + Acetoacetyl-CoA (R00238, EC 2.3.1.9). Catalysed by acetyl-CoA C-acetyltransferase: EYD00_00680, EYD00_10730, EYD00_11930.

[Further reactions]
- Hexadecanoic acid => Palmitoyl-CoA. ATP + Hexadecanoic acid + CoA <=> AMP + Palmitoyl-CoA + Diphosphate (R01280, EC 6.2.1.3). Catalysed by long-chain-fatty-acid---CoA ligase: EYD00_00405.
- Hexadecanoyl-[acp] => 3-Oxostearoyl-[acp]. Hexadecanoyl-[acp] + Malonyl-[acyl-carrier protein] <=> 3-Oxostearoyl-[acp] + Acyl-carrier protein + CO2 (R07762, EC 2.3.1.179, 2.3.1.41). Catalysed by 3-oxoacyl-[acyl-carrier-protein] synthase I: EYD00_12995; 3-oxoacyl-[acyl-carrier-protein] synthase II: fabF, EYD00_06040, EYD00_06045.
- 3-Oxostearoyl-[acp] => (3R)-3-Hydroxyoctadecanoyl-[acyl-carrier protein]. 3-Oxostearoyl-[acp] + NADPH + H+ <=> (3R)-3-Hydroxyoctadecanoyl-[acyl-carrier protein] + NADP+ (R07763, EC 1.1.1.100). Catalysed by 3-oxoacyl-[acyl-carrier protein] reductase: EYD00_03275, fabG, EYD00_10740, EYD00_10780, EYD00_15610, EYD00_18295, EYD00_24865, EYD00_24885.
- (3R)-3-Hydroxyoctadecanoyl-[acyl-carrier protein] => (2E)-Octadecenoyl-[acp]. (3R)-3-Hydroxyoctadecanoyl-[acyl-carrier protein] <=> (2E)-Octadecenoyl-[acp] + H2O (R07764, EC 2.3.1.-, 4.2.1.-). Catalysed by 3-hydroxyacyl-[acyl-carrier-protein] dehydratase: fabZ, EYD00_06050.
- (2E)-Octadecenoyl-[acp] => Octadecanoyl-[acyl-carrier protein]. (2E)-Octadecenoyl-[acp] + NADH + H+ <=> Octadecanoyl-[acyl-carrier protein] + NAD+ (R07765, EC 1.3.1.9). Catalysed by enoyl-[acyl-carrier protein] reductase I: fabI.

[Modules complete in this genome]
- beta-Oxidation, acyl-CoA synthesis (M00086)
- Fatty acid biosynthesis, initiation (M00082)
- Fatty acid biosynthesis, elongation (M00083)
